A KEGG organism pathway
Organism: Oncorhynchus kisutch (coho salmon) (Eukaryotes > Animals > Fishes > other Teleostei)
Derived from the reference map by orthology, which does not show that the pathway is active here.

[Reaction sequence 1]
Step 1: UDP-N-acetyl-alpha-D-glucosamine => N-Acetyl-D-mannosamine. UDP-N-acetyl-alpha-D-glucosamine + H2O <=> N-Acetyl-D-mannosamine + UDP (R00414, EC 3.2.1.183). Catalysed by bifunctional UDP-N-acetylglucosamine 2-epimerase / N-acetylmannosamine kinase: 109894129, 109901157.
Step 2: N-Acetyl-D-mannosamine => N-Acetyl-D-mannosamine 6-phosphate. ATP + N-Acetyl-D-mannosamine <=> ADP + N-Acetyl-D-mannosamine 6-phosphate (R02705, EC 2.7.1.60). Catalysed by bifunctional UDP-N-acetylglucosamine 2-epimerase / N-acetylmannosamine kinase: 109894129, 109901157.
Step 3: N-Acetyl-D-mannosamine 6-phosphate => N-Acetylneuraminate 9-phosphate. N-Acetylneuraminate 9-phosphate + Orthophosphate <=> N-Acetyl-D-mannosamine 6-phosphate + Phosphoenolpyruvate + H2O (R04435, EC 2.5.1.56, 2.5.1.57). Catalysed by sialic acid synthase: nansa (109894131), 109901155.
Step 4: N-Acetylneuraminate 9-phosphate => N-Acetylneuraminate. N-Acetylneuraminate 9-phosphate + H2O <=> N-Acetylneuraminate + Orthophosphate (R01805, EC 3.1.3.29). Catalysed by N-acylneuraminate-9-phosphatase: nanp (109899067).
Step 5: N-Acetylneuraminate <=> CMP-N-acetylneuraminate. CTP + N-Acetylneuraminate <=> Diphosphate + CMP-N-acetylneuraminate (R01117, EC 2.7.7.43). Catalysed by N-acylneuraminate/3-deoxy-D-glycero-D-galacto-nononate cytidylyltransferase: 109876841, 109877423, 109893843, 116366308.
Step 6: CMP-N-acetylneuraminate <=> CMP-N-glycoloylneuraminate. CMP-N-acetylneuraminate + 2 Ferrocytochrome b5 + Oxygen + 2 H+ <=> CMP-N-glycoloylneuraminate + 2 Ferricytochrome b5 + H2O (R01115, EC 1.14.18.2). Catalysed by CMP-N-acetylneuraminate monooxygenase: 109876981, 109876982, 116363549.

[Reaction sequence 2]
Step 1: D-Fructose 6-phosphate => D-Glucosamine 6-phosphate. L-Glutamine + D-Fructose 6-phosphate <=> L-Glutamate + D-Glucosamine 6-phosphate (R00768, EC 2.6.1.16). Catalysed by glutamine---fructose-6-phosphate transaminase (isomerizing): gfpt2 (109878732), 109879480, 109882117, 109895885, 109910022.
Step 2: D-Glucosamine 6-phosphate => N-Acetyl-D-glucosamine 6-phosphate. Acetyl-CoA + D-Glucosamine 6-phosphate <=> CoA + N-Acetyl-D-glucosamine 6-phosphate (R02058, EC 2.3.1.4). Catalysed by glucosamine-phosphate N-acetyltransferase: gnpnat1 (109903833).
Step 3: N-Acetyl-D-glucosamine 6-phosphate <=> N-Acetyl-alpha-D-glucosamine 1-phosphate (R08193, EC 5.4.2.3). Catalysed by phosphoacetylglucosamine mutase: pgm3 (109866268).
Step 4: N-Acetyl-alpha-D-glucosamine 1-phosphate => UDP-N-acetyl-alpha-D-glucosamine. UTP + N-Acetyl-alpha-D-glucosamine 1-phosphate <=> Diphosphate + UDP-N-acetyl-alpha-D-glucosamine (R00416, EC 2.7.7.23). Catalysed by UDP-N-acetylglucosamine/UDP-N-acetylgalactosamine diphosphorylase: uap1l1 (109868868), 109898045, 109902730.

[Reaction sequence 3]
Step 1: alpha-D-Glucose => alpha-D-Glucose 6-phosphate. ATP + alpha-D-Glucose <=> ADP + alpha-D-Glucose 6-phosphate (R01786, EC 2.7.1.1, 2.7.1.2). Catalysed by hexokinase: 109865768, 109881999, 109888971, 109889444, 109892139, 109896080, hk1 (109899887), hkdc1 (109899888); glucokinase: 109882794, 109896132.
Step 2: alpha-D-Glucose 6-phosphate => D-Glucose 1-phosphate. D-Glucose 1-phosphate <=> alpha-D-Glucose 6-phosphate (R00959, EC 5.4.2.2). Catalysed by phosphoglucomutase: 109874632, 109898136, pgm1 (109902852); phosphoglucomutase / phosphopentomutase: pgm2 (109885010), 116362654.
Step 3: D-Glucose 1-phosphate => UDP-glucose. UTP + D-Glucose 1-phosphate <=> Diphosphate + UDP-glucose (R00289, EC 2.7.7.9). Catalysed by UTP--glucose-1-phosphate uridylyltransferase: 109865682, 109877076, 109889697, 116372075.

[Reaction sequence 4]
Step 1: D-Mannose => D-Mannose 6-phosphate. ATP + D-Mannose <=> ADP + D-Mannose 6-phosphate (R01326, EC 2.7.1.1). Catalysed by hexokinase: 109865768, 109881999, 109888971, 109889444, 109892139, 109896080, hk1, hkdc1.
Step 2: D-Mannose 6-phosphate <=> D-Mannose 1-phosphate (R01818, EC 5.4.2.8). Catalysed by phosphomannomutase: 109879188, 109884373, 109897349, 116371899.
Step 3: D-Mannose 1-phosphate => GDP-mannose. GTP + D-Mannose 1-phosphate <=> Diphosphate + GDP-mannose (R00885, EC 2.7.7.13). Catalysed by mannose-1-phosphate guanylyltransferase: 109865829, 109871068, gmppb (109891458).

[Reaction sequence 5]
Step 1: alpha-D-Galactose => alpha-D-Galactose 1-phosphate. ATP + alpha-D-Galactose <=> ADP + alpha-D-Galactose 1-phosphate (R01092, EC 2.7.1.6). Catalysed by galactokinase: galk1 (109865872).
Step 2: alpha-D-Galactose 1-phosphate => UDP-alpha-D-galactose. UDP-glucose + alpha-D-Galactose 1-phosphate <=> D-Glucose 1-phosphate + UDP-alpha-D-galactose (R00955, EC 2.7.7.12). Catalysed by UDPglucose--hexose-1-phosphate uridylyltransferase: galt (109884227).

[Reaction sequence 6]
Step 1: GDP-mannose => GDP-4-dehydro-6-deoxy-D-mannose. GDP-mannose <=> GDP-4-dehydro-6-deoxy-D-mannose + H2O (R00888, EC 4.2.1.47). Catalysed by GDPmannose 4,6-dehydratase: gmds (109901608).
Step 2: GDP-4-dehydro-6-deoxy-D-mannose => GDP-L-fucose. GDP-L-fucose + NADP+ <=> GDP-4-dehydro-6-deoxy-D-mannose + NADPH + H+ (R05692, EC 1.1.1.271). Catalysed by GDP-L-fucose synthase: 109880128, 109881320, 109884830, 109884831, 109898087.

[Reaction sequence 7]
Step 1: L-Fucose => L-Fucose 1-phosphate. ATP + L-Fucose <=> ADP + L-Fucose 1-phosphate (R03161, EC 2.7.1.52). Catalysed by fucokinase: fcsk (109867127).
Step 2: L-Fucose 1-phosphate => GDP-L-fucose. GTP + L-Fucose 1-phosphate <=> Diphosphate + GDP-L-fucose (R01951, EC 2.7.7.30). Catalysed by fucose-1-phosphate guanylyltransferase: fpgt (109902293).

[Reaction sequence 8 (genes listed for only part of it)]
Step 1: UDP-glucose => UDP-glucuronate. UDP-glucose + H2O + 2 NAD+ <=> UDP-glucuronate + 2 NADH + 2 H+ (R00286, EC 1.1.1.22). Catalysed by UDPglucose 6-dehydrogenase: 109873017, 109874257, ugdh (109887858).
Step 2: UDP-glucuronate => UDP-D-xylose. UDP-glucuronate <=> UDP-D-xylose + CO2 (R01384, EC 4.1.1.35). Catalysed by UDP-glucuronate decarboxylase: uxs1 (109870413), 109871183.
Step 3: UDP-D-xylose <=> UDP-L-arabinose. Reaction R01473. No gene is listed for this step.

[Reaction sequence 9 (genes listed for only part of it)]
Step 1: myo-Inositol => D-Glucuronate. myo-Inositol + Oxygen <=> D-Glucuronate + H2O (R01184, EC 1.13.99.1). Catalysed by inositol oxygenase: miox (109867108).
Step 2: D-Glucuronate => D-Glucuronate 1-phosphate. ATP + D-Glucuronate <=> ADP + D-Glucuronate 1-phosphate (R01476, EC 2.7.1.43). Catalysed by glucuronokinase: gkup (109909047).
Step 3: D-Glucuronate 1-phosphate => UDP-glucuronate. Reaction R01381. No gene is listed for this step.

[Further reactions]
- dTDP-glucose => dTDP-4-oxo-6-deoxy-D-glucose. dTDP-glucose <=> dTDP-4-oxo-6-deoxy-D-glucose + H2O (R06513, EC 4.2.1.46). Catalysed by dTDP-glucose 4,6-dehydratase: 109879654, 109890358.
- D-Fructose 6-phosphate <=> D-Mannose 6-phosphate. D-Mannose 6-phosphate <=> D-Fructose 6-phosphate (R00772, EC 5.3.1.8). Catalysed by mannose-6-phosphate isomerase: mpi (109867353).
- N-Acetyl-alpha-D-galactosamine 1-phosphate => UDP-N-acetyl-D-galactosamine. UTP + N-Acetyl-alpha-D-galactosamine 1-phosphate <=> Diphosphate + UDP-N-acetyl-D-galactosamine (R10183, EC 2.7.7.83). Catalysed by UDP-N-acetylglucosamine/UDP-N-acetylgalactosamine diphosphorylase: uap1l1, 109898045, 109902730.
- D-Mannose 6-phosphate => 3-Deoxy-D-glycero-D-galacto-non-2-ulopyranosonate 9-phosphate. Phosphoenolpyruvate + D-Mannose 6-phosphate + H2O <=> 3-Deoxy-D-glycero-D-galacto-non-2-ulopyranosonate 9-phosphate + Orthophosphate (R11439, EC 2.5.1.132). Catalysed by sialic acid synthase: nansa, 109901155.
- 3-Deoxy-D-glycero-D-galacto-non-2-ulopyranosonate => CMP-3-deoxy-D-glycero-D-galacto-non-2-ulopyranosonate. CTP + 3-Deoxy-D-glycero-D-galacto-non-2-ulopyranosonate <=> Diphosphate + CMP-3-deoxy-D-glycero-D-galacto-non-2-ulopyranosonate (R11441, EC 2.7.7.92). Catalysed by N-acylneuraminate/3-deoxy-D-glycero-D-galacto-nononate cytidylyltransferase: 109876841, 109877423, 109893843, 116366308.
- N-Acetyl-D-glucosamine => N-Acetyl-D-glucosamine 6-phosphate. ATP + N-Acetyl-D-glucosamine <=> ADP + N-Acetyl-D-glucosamine 6-phosphate (R01201, EC 2.7.1.59). Catalysed by N-acetylglucosamine kinase: nagk (109883279).
- UDP-glucose <=> UDP-alpha-D-galactose (R00291, EC 5.1.3.2). Catalysed by UDP-glucose 4-epimerase: gale (109894592), 109903955.
- alpha-D-Glucose 6-phosphate <=> D-Fructose 6-phosphate (R13199, EC 5.3.1.9). Catalysed by glucose-6-phosphate isomerase: gpia (109866817), 109881357, gpib (109884761).
- D-Fructose => D-Fructose 6-phosphate. ATP + D-Fructose <=> ADP + D-Fructose 6-phosphate (R00760, EC 2.7.1.1). Catalysed by hexokinase: 109865768, 109881999, 109888971, 109889444, 109892139, 109896080, hk1, hkdc1.
- D-Glucosamine => D-Glucosamine 6-phosphate. ATP + D-Glucosamine <=> ADP + D-Glucosamine 6-phosphate (R01961, EC 2.7.1.1). Catalysed by hexokinase: 109865768, 109881999, 109888971, 109889444, 109892139, 109896080, hk1, hkdc1.
- N-Acetyl-D-galactosamine => N-Acetyl-alpha-D-galactosamine 1-phosphate. N-Acetyl-D-galactosamine + ATP <=> N-Acetyl-alpha-D-galactosamine 1-phosphate + ADP (R08967, EC 2.7.1.157). Catalysed by N-acetylgalactosamine kinase: galk2 (109881197).

This pathway is Biosynthesis of nucleotide sugars - Oncorhynchus kisutch (coho salmon).
KEGG pathway oki01250
Class: Pathway map

[Modules complete in this genome]
- UDP-Glc biosynthesis, Glc => UDP-Glc (M00549)
- UDP-Gal biosynthesis, Gal => UDP-Gal (M00554)
- UDP-GlcNAc biosynthesis, eukaryotes, Fru-6P => UDP-GlcNAc (M00892)
- CMP-Neu5Ac/Neu5Gc biosynthesis, animals, UDP-GlcNAc => CMP-Neu5Ac => CMP-Neu5Gc (M00955)
- GDP-L-Fuc biosynthesis, GDP-Man => GDP-L-Fuc (M01016)
- UDP-GlcNAc biosynthesis, GlcNAc => UDP-GlcNAc (M01003)
- GDP-Man biosynthesis, Man => GDP-Man (M01015)
- GDP-L-Fuc biosynthesis, L-Fuc => GDP-L-Fuc (M01001)
- GDP-Man biosynthesis, Fru-6P => GDP-Man (M01000)
